iBWG_1329 (pascalaldo/bigg_models_data): Exchange
Organism: an organism or community that the file does not name
53 reactions and 5 genes.

- O-Acetyl-L-serine + Thiosulfate => S-Sulfo-L-cysteine + Acetate in the cytosol. O-acetyl-L-serine sulfhydrylase (EC 2.5.1.47), encoded by BWG_2183.
- Hydrogen peroxide + 2 Reduced glutathione => 2 H2O + Oxidized glutathione in the cytosol. glutathione peroxidase, encoded by BWG_1524.
- Agmatine [periplasm] + Putrescine [cytosol] <=> Agmatine [cytosol] + Putrescine [periplasm]. agmatine/putrescine antiporter (periplasm), encoded by BWG_0447.
- 2 GTP => 2 Diphosphate + cdigmp in the cytosol. diguanylate cyclase, encoded by BWG_1334 or BWG_1333.
- Iron => fe_e in the extracellular space. fe[e] Exchange, no gene assigned.
Boundary reactions, extracellular space, leaves the system: 4-Hydroxyphenylacetate; 4-Aminobenzoate; cis-Aconitate; Ferrioxamine-B; tricarballylate; Trithionate; 4-Hydroxy-L-threonine; Ferrioxamine-E-fe; Ferrioxamine-E; Phosphoenolpyruvate; 2-3-dihydroxybenzoylserine trimer; Tetrathionate; Salmochelin-S4; D-Tagatose; Oxaloacetate; Salmochelin-S2-Fe-III; L-Cystine; 2-3-dihydroxybenzoylserine trimer-Fe-III; 2-Deoxy-D-ribose; Ferrioxamine-B-fe; Salmochelin-S4-Fe-III; D-Glycerate-2-phosphate; Formamide; Membrane LPS mixture; Salmochelin-SX; 2-Aminoethylphosphonate; Isocitrate; O-antigen-x20-core-oligosaccharide-lipid-A; residual-atoms-of-reaction-DMBZIDSYN; Salmochelin-S2; N-Ribosylnicotinamide; Aminoimidazole-riboside; 1-deoxy-D-xylulose; 3-Phospho-D-glycerate; Undecaprenyl diphosphate galactose-rhamnose-mannose-abequose; Ferrioxamine-G-fe; Undecaprenyl diphosphate galactose-rhamnose-mannose-abequose-acetyl; L-gulonate; Ferrioxamine-G; Diacetyl; cellobiose; (R,R)-2,3-Butanediol; Ribitol; Benzoate; 1,3-Propanediol; D-Arabitol; KO-KDO-LIPID A.
Boundary reactions, extracellular space, closed by default: Chitobiose.

Genes: BWG_2183, BWG_1524, BWG_0447, BWG_1334, BWG_1333